Pentose phosphate pathway in Yarrowia lipolytica (strain CLIB 122 / E 150)
Subsystem of Path2Models BMID000000140996, a genome-scale metabolic model of Yarrowia lipolytica (strain CLIB 122 / E 150). It holds 19 reactions and 22 genes.
The model assigns no subsystems; reactions are grouped by the KEGG pathway of their KEGG reaction, so a group may be only a fragment of its pathway. Arrows are two-way because the pipeline did not curate directions.

1. D-fructose-1,6-bisphosphate D-glyceraldehyde-3-phosphate-lyase (glycerone-phosphate-forming) (MNXR2184_i), EC 4.1.2.13
   D-fructofuranose 1,6-bisphosphate(4-) ⇌ D-glyceraldehyde 3-phosphate + glycerone phosphate  (intracellular)
   Genes: YALI0E26004g

2. Sedoheptulose-7-phosphate:D-glyceraldehyde-3-phosphate glycolaldehyde transferase (MNXR56324_i), EC 2.2.1.1
   sedoheptulose 7-phosphate(2-) + D-glyceraldehyde 3-phosphate ⇌ D-xylulose 5-phosphate(2-) + D-ribose 5-phosphate  (intracellular)
   Genes: YALI0E06479g

3. ATP:D-ribose-5-phosphate diphosphotransferase (MNXR55861_i), EC 2.7.6.1
   H(+) + AMP + 5-phosphoribosyl diphosphate ⇌ ATP + D-ribose 5-phosphate  (intracellular)
   Genes: YALI0B00836g or YALI0B13552g or YALI0E32351g or YALI0F25047g

4. ATP:D-ribose 5-phosphotransferase (MNXR57089_i), EC 2.7.1.15
   H(+) + ADP + D-ribose 5-phosphate ⇌ ATP + beta-D-ribose  (intracellular)
   Genes: YALI0B14927g

5. D-ribose-5-phosphate aldose-ketose-isomerase (MNXR55894_i), EC 5.3.1.20, 5.3.1.6
   D-ribulose 5-phosphate(2-) ⇌ D-ribose 5-phosphate  (intracellular)
   Genes: YALI0B06941g or YALI0F01628g

6. D-Ribose 1,5-phosphomutase (MNXR55844_i), EC 5.4.2.2, 5.4.2.7
   alpha-D-ribose 1-phosphate(2-) ⇌ D-ribose 5-phosphate  (intracellular)
   Genes: YALI0E02090g or YALI0E02244g

7. D-Ribulose-5-phosphate 3-epimerase (MNXR4653_i), EC 5.1.3.1
   D-xylulose 5-phosphate(2-) ⇌ D-ribulose 5-phosphate(2-)  (intracellular)
   Genes: YALI0C11880g

8. 6-phospho-D-gluconate:NADP+ 2-oxidoreductase (decarboxylating) (MNXR2793_i), EC 1.1.1.-, 1.1.1.44
   CO(2) + D-ribulose 5-phosphate(2-) + NADPH ⇌ 6-phosphonatooxy-D-gluconate + NADP(+)  (intracellular)
   Genes: YALI0B15598g

9. 6-Phospho-D-glucono-1,5-lactone lactonohydrolase (MNXR4190_i), EC 3.1.1.31
   H2O + 6-O-phosphono-D-glucono-1,5-lactone ⇌ H(+) + 6-phosphonatooxy-D-gluconate  (intracellular)
   Genes: YALI0C19085g or YALI0E11671g

10. ATP:D-Gluconate 6-phosphotransferase (MNXR2794_i), EC 2.7.1.12
   H(+) + 6-phosphonatooxy-D-gluconate + ADP ⇌ ATP + D-gluconate  (intracellular)
   Genes: YALI0F07821g

11. D-glucose-6-phosphate:NADP+ 1-oxidoreductase (MNXR2456_i), EC 1.1.1.49
   H(+) + 6-O-phosphono-D-glucono-1,5-lactone + NADPH ⇌ NADP(+) + beta-D-glucose 6-phosphate(2-)  (intracellular)
   Genes: YALI0E22649g

12. alpha-D-Glucose 6-phosphate ketol-isomerase (MNXR6501_i), EC 5.1.3.15, 5.3.1.9
   alpha-D-glucose 6-phosphate(2-) ⇌ beta-D-glucose 6-phosphate(2-)  (intracellular)
   Genes: YALI0F07711g or YALI0D07084g

13. D-Fructose 6-phosphate:D-glyceraldehyde-3-phosphate glycolaldehyde transferase (MNXR35646_i), EC 2.2.1.1
   D-xylulose 5-phosphate(2-) + D-erythrose 4-phosphate(2-) ⇌ D-glyceraldehyde 3-phosphate + beta-D-fructofuranose 6-phosphate(2-)  (intracellular)
   Genes: YALI0E06479g

14. sedoheptulose-7-phosphate:D-glyceraldehyde-3-phosphate glyceronetransferase (MNXR35645_i), EC 2.2.1.2
   D-erythrose 4-phosphate(2-) + beta-D-fructofuranose 6-phosphate(2-) ⇌ sedoheptulose 7-phosphate(2-) + D-glyceraldehyde 3-phosphate  (intracellular)
   Genes: YALI0F15587g

15. ATP:D-fructose-6-phosphate 1-phosphotransferase (MNXR39694_i), EC 2.7.1.11
   H(+) + D-fructofuranose 1,6-bisphosphate(4-) + ADP ⇌ ATP + beta-D-fructofuranose 6-phosphate(2-)  (intracellular)
   Genes: YALI0D16357g or YALI0A15972g

16. D-Fructose-1,6-bisphosphate 1-phosphohydrolase (MNXR39683_i), EC 3.1.3.11
   H2O + D-fructofuranose 1,6-bisphosphate(4-) ⇌ beta-D-fructofuranose 6-phosphate(2-) + phosphate  (intracellular)
   Genes: YALI0A15972g or YALI0D16357g

17. alpha-D-Glucose 6-phosphate ketol-isomerase (MNXR35757_i), EC 5.3.1.9
   beta-D-fructofuranose 6-phosphate(2-) ⇌ alpha-D-glucose 6-phosphate(2-)  (intracellular)
   Genes: YALI0F07711g

18. ADP:D-fructose-6-phosphate 1-phosphotransferase (MNXR39702_i), EC 2.7.1.146
   H(+) + AMP + D-fructofuranose 1,6-bisphosphate(4-) ⇌ ADP + beta-D-fructofuranose 6-phosphate(2-)  (intracellular)
   Genes: YALI0A15972g or YALI0D16357g

19. R02750 (MNXR34453_i), EC 2.7.1.15
   H(+) + 2-deoxy-D-ribofuranose 5-phosphate(2-) + ADP ⇌ ATP + Deoxyribose  (intracellular)
   Genes: YALI0B14927g

Genes: YALI0E26004g, YALI0D16357g, YALI0A15972g, YALI0F07711g, YALI0D07084g, YALI0B14927g, YALI0B00836g, YALI0B13552g, YALI0E32351g, YALI0F25047g, YALI0E06479g, YALI0B06941g, YALI0F01628g, YALI0C11880g, YALI0B15598g, YALI0C19085g, YALI0E11671g, YALI0E22649g, YALI0F07821g, YALI0F15587g, YALI0E02090g, YALI0E02244g